bin38.mdl (vicru93/Community-scale-metabolic-modelling-in-AD): Transport, extracellular
Organism: an organism or community that the file does not name
9 reactions and 8 genes.
The model file names no subsystems; reactions are grouped by the subsystem or pathway that their identifiers have in BiGG, VMH, KEGG or MetaCyc, so a group may be only a fragment of its pathway.

1. potassium irreversible transport via proton symporter (rxn05595_c0), EC 2.A.37.-.-
   H+ [extracellular space] + K+ [extracellular space] ⇌ H+ [cytosol] + K+ [cytosol]
   Genes: bin38.fa_assembly.RAST.CDS.1938_mRNA and bin38.fa_assembly.RAST.CDS.1938
   MetaNetX MNXR100951

2. Proton sodium antiport (rxn05209_c0)
   H+ [cytosol] + Na+ [extracellular space] ⇌ H+ [extracellular space] + Na+ [cytosol]
   Genes: (bin38.fa_assembly.RAST.CDS.1691_mRNA and bin38.fa_assembly.RAST.CDS.1691) or (bin38.fa_assembly.RAST.CDS.569_mRNA and bin38.fa_assembly.RAST.CDS.569)
   MetaNetX MNXR101803

3. glycine transport in via sodium symport (periplasm) (rxn08661_c0)
   Glycine [extracellular space] + Na+ [extracellular space] ⇌ Glycine [cytosol] + Na+ [cytosol]
   Genes: bin38.fa_assembly.RAST.CDS.458_mRNA and bin38.fa_assembly.RAST.CDS.458
   MetaNetX MNXR100351

4. Ammonia transport via diffusion (rxn05466_c0)
   NH3 [extracellular space] ⇌ NH3 [cytosol]
   Rhea 28749; MetaNetX MNXR101950

5. Nitrogen exchange, diffusion (rxn10577_c0)
   N2 [extracellular space] → N2 [cytosol]
   MetaNetX MNXR101799

6. acetate reversible transport via proton symport (rxn05488_c0), EC 2.A.1.13.-
   Acetate [extracellular space] + H+ [extracellular space] ⇌ Acetate [cytosol] + H+ [cytosol]
   MetaNetX MNXR95429

7. sulfite transport via diffusion (extracellular to periplasm) (rxn09260_c0)
   Sulfite [cytosol] ⇌ Sulfite [extracellular space]
   MetaNetX MNXR104460

8. Thiamine transporter (rxn09657_c0)
   H+ [extracellular space] + Thiamin [extracellular space] → Thiamin [cytosol] + H+ [cytosol]
   MetaNetX MNXR138863

9. NADP transporter (rxn13360_c0)
   NADP [extracellular space] → NADP [cytosol]
   MetaNetX MNXR101896